Organism: Homo sapiens
Category: Metabolite Pathway / Metabolic

Description:
A triglyceride (TG, triacylglycerol, TAG, or triacylglyceride) is an ester derived from glycerol and three fatty acids. Triglycerides are the main constituents of body fat in humans and other animals, as well as vegetable fat. They are also present in the blood to enable the bidirectional transference of adipose fat and blood glucose from the liver, and are a major component of human skin oils. (Wikipedia) De novo biosynthesis of triglycerides is also known as the phosphatidic acid pathway, and it is mainly associated with the liver and adipose tissue. All membrane-localized enzymes are coloured dark green in the image. First, dihydroxyacetone phosphate (or glycerone phosphate) from glycolysis is used by the cytosolic enzyme glycerol-3-phosphate dehydrogenase [NAD(+)] to synthesize sn-glycerol 3-phosphate. Second, the mitochondrial outer membrane enzyme glycerol-3-phosphate acyltransferase esterifies an acyl-group to the sn-1 position of sn-glycerol 3-phosphate to form 1-acyl-sn-glycerol 3-phosphate (lysophosphatidic acid or LPA). The next three steps are localized to the endoplasmic reticulum membrane. The enzyme 1-acyl-sn-glycerol-3-phosphate acyltransferase converts LPA into phosphatidic acid (1,2-diacyl-sn-glycerol 3-phosphate) by esterifying an acyl-group to the sn-2 position of the glycerol backbone. Next, magnesium-dependent phosphatidate phosphatase catalyzes the conversion of phosphatidic acid into diacylglycerol. Last, the enzyme diacylglycerol O-acyltransferase synthesizes triacylglycerol from diacylglycerol and a fatty acyl-CoA.

Reactions:
1. NADH + Dihydroxyacetone phosphate + Hydrogen Ion => NAD + Glycerol 3-phosphate; enzyme: Glycerol-3-phosphate dehydrogenase [NAD(+)], cytoplasmic (GPD1)
2. Glycerol 3-phosphate + cis-Vaccenoyl-CoA => Coenzyme A + LPA(18:1(11Z)/0:0); enzyme: Glycerol-3-phosphate acyltransferase 1, mitochondrial (GPAM)
3. Oleoyl-CoA + LPA(18:1(11Z)/0:0) => Coenzyme A + PA(18:1(11Z)/18:1(9Z)); enzyme: 1-acyl-sn-glycerol-3-phosphate acyltransferase alpha (AGPAT1)
4. Water + PA(18:1(11Z)/18:1(9Z)) => DG(18:1(11Z)/18:1(9Z)/0:0) + Phosphate; enzyme: Phosphatidate phosphatase LPIN1 (LPIN1)
5. DG(18:1(11Z)/18:1(9Z)/0:0) + Docosadienoyl-CoA => TG(18:1(11Z)/18:1(9Z)/22:2(13Z,16Z)) + Coenzyme A; enzyme: Diacylglycerol O-acyltransferase 1 (DGAT1)

Linked pathways:
Glycolysis via Dihydroxyacetone phosphate

Proteins:
Glycerol-3-phosphate acyltransferase 1, mitochondrial (GPAM, Q9HCL2); Glycerol-3-phosphate dehydrogenase [NAD(+)], cytoplasmic (GPD1, P21695); 1-acyl-sn-glycerol-3-phosphate acyltransferase alpha (AGPAT1, Q99943); Diacylglycerol O-acyltransferase 1 (DGAT1, O75907); Phosphatidate phosphatase LPIN1 (LPIN1, Q14693)

Metabolites:
Coenzyme A; DG(18:1(11Z)/18:1(9Z)/0:0); Dihydroxyacetone phosphate; Docosadienoyl-CoA; Glycerol 3-phosphate; Hydrogen Ion; LPA(18:1(11Z)/0:0); NAD; NADH; Oleoyl-CoA; PA(18:1(11Z)/18:1(9Z)); Phosphate; TG(18:1(11Z)/18:1(9Z)/22:2(13Z,16Z)); Water; cis-Vaccenoyl-CoA

References:
PMID 18238778, PMID 21873652, PMID 16214399, PMID 8944226, PMID 24549054, PMID 7772607, PMID 14702039, PMID 17974005

Pathway: De Novo Triacylglycerol Biosynthesis TG(18:1(11Z)/18:1(9Z)/22:2(13Z,16Z)) (SMP0021840, PW022715)